Cardiolipin Biosynthesis CL(14:0/i-17:0/i-18:0/i-21:0) (SMP0203936)

Organism: Homo sapiens
Category: Metabolite Pathway / Metabolic

Description:
Cardiolipin (CL) is an important component of the inner mitochondrial membrane where it constitutes about 20% of the total lipid composition. It is essential for the optimal function of numerous enzymes that are involved in mitochondrial energy metabolism (Wikipedia). Cardiolipin biosynthesis occurs mainly in the mitochondria, but there also exists an alternative synthesis route for CDP-diacylglycerol that takes place in the endoplasmic reticulum. This second route may supplement this pathway. All membrane-localized enzymes are coloured dark green in the image. First, dihydroxyacetone phosphate (or glycerone phosphate) from glycolysis is used by the cytosolic enzyme glycerol-3-phosphate dehydrogenase [NAD(+)] to synthesize sn-glycerol 3-phosphate. Second, the mitochondrial outer membrane enzyme glycerol-3-phosphate acyltransferase esterifies an acyl-group to the sn-1 position of sn-glycerol 3-phosphate to form 1-acyl-sn-glycerol 3-phosphate (lysophosphatidic acid or LPA). Third, the enzyme 1-acyl-sn-glycerol-3-phosphate acyltransferase converts LPA into phosphatidic acid (PA or 1,2-diacyl-sn-glycerol 3-phosphate) by esterifying an acyl-group to the sn-2 position of the glycerol backbone. PA is then transferred to the inner mitochondrial membrane to continue cardiolipin synthesis. Fourth, magnesium-dependent phosphatidate cytidylyltransferase catalyzes the conversion of PA into CDP-diacylglycerol. Fifth, CDP-diacylglycerol--glycerol-3-phosphate 3-phosphatidyltransferase synthesizes phosphatidylglycerophosphate (PGP). Sixth, phosphatidylglycerophosphatase and protein-tyrosine phosphatase dephosphorylates PGP to form phosphatidylglycerol (PG). Last, cardiolipin synthase catalyzes the synthesis of cardiolipin by transferring a phosphatidyl group from a second CDP-diacylglycerol to PG. It requires a divalent metal cation cofactor.

Proteins:
Glycerol-3-phosphate dehydrogenase [NAD(+)], cytoplasmic (GPD1, P21695); 1-Acyl-sn-glycerol-3-phosphate acyltransferase epsilon (AGPAT5, Q9NUQ2); Phosphatidate cytidylyltransferase 2 (CDS2, O95674); CDP-diacylglycerol--glycerol-3-phosphate 3-phosphatidyltransferase, mitochondrial (PGS1, Q32NB8); Phosphatidylglycerophosphatase and protein-tyrosine phosphatase 1 (PTPMT1, Q8WUK0); Cardiolipin synthase (CRLS1, Q9UJA2); Glycerol-3-phosphate acyltransferase

Genes in the diagram:
GPAM

Metabolites:
CDP-DG(i-18:0/i-21:0); Coenzyme A; Cytidine monophosphate; Cytidine triphosphate; Dihydroxyacetone phosphate; Glycerol 3-phosphate; Hydrogen Ion; Isoheptadecanoyl-CoA; LysoPA(14:0/0:0); NAD; NADH; PA(14:0/i-17:0); PG(16:0/16:0); Phosphate; Pyrophosphate; Tetradecanoyl-CoA ; Water

Reactions among these elements:
1. Dihydroxyacetone phosphate + NADH => Glycerol 3-phosphate + NAD; catalysed by Glycerol-3-phosphate dehydrogenase [NAD(+)], cytoplasmic (GPD1)
2. Tetradecanoyl-CoA  + Glycerol 3-phosphate => Coenzyme A + LysoPA(14:0/0:0); catalysed by Glycerol-3-phosphate acyltransferase (GPAM), glycerol-3-phosphate acyltransferase

References:
PMID 16678169, PMID 21173190, PMID 22409430, PMID 16460752, PMID 24549054, PMID 7772607, PMID 14702039, PMID 17974005